Purine synthesis in Enterococcus faecium VAN 335
Subsystem of AGORA2 Enterococcus faecium VAN 335, a genome-scale metabolic model of Enterococcus faecium VAN 335, version 2.01. It holds 11 reactions and 12 genes.

reaction | equation | compartment | EC | gene rule | PMID
adenylsuccinate lyase | N6-(1,2-Dicarboxyethyl)-AMP ⇌ AMP + Fumarate | cytosol | 4.3.2.2 | SKW_RS14450 | -
adenylosuccinate lyase | (S)-2-[5-Amino-1-(5-phospho-D-ribosyl)imidazole-4-carboxamido]succinate ⇌ 5-Amino-1-(5-Phospho-D-ribosyl)imidazole-4-carboxamide + Fumarate | cytosol | 4.3.2.2 | SKW_RS14450 | -
Phosphoribosylaminoimidazolecarboxamide Formyltransferase | 10-Formyltetrahydrofolate + 5-Amino-1-(5-Phospho-D-ribosyl)imidazole-4-carboxamide ⇌ 5-Formamido-1-(5-phospho-D-ribosyl)imidazole-4-carboxamide + 5,6,7,8-Tetrahydrofolate | cytosol | 2.1.2.3 | 1157469.3.1479_12.peg | -
IMP Cyclohydrolase | H2O + IMP ⇌ 5-Formamido-1-(5-phospho-D-ribosyl)imidazole-4-carboxamide | cytosol | 2.1.2.3, 3.5.4.10 | 1157469.3.1479_12.peg | -
Glutamine Phosphoribosyldiphosphate Amidotransferase | L-glutamine + H2O + 5-Phospho-alpha-D-ribose 1-diphosphate → L-glutamate + Diphosphate + 5-Phospho-beta-D-ribosylamine | cytosol | 2.4.2.14 | 1157469.3.1482.peg | -
phosphoribosylglycinamide synthetase | ATP + Glycine + 5-Phospho-beta-D-ribosylamine → ADP + N1-(5-Phospho-D-ribosyl)glycinamide + H+ + phosphate | cytosol | 6.3.4.13 | 1157469.3.1478.peg | -
phosphoribosylglycinamide formyltransferase, irreversible | 10-Formyltetrahydrofolate + N1-(5-Phospho-D-ribosyl)glycinamide → N2-Formyl-N1-(5-phospho-D-ribosyl)glycinamide + H+ + 5,6,7,8-Tetrahydrofolate | cytosol | 2.1.2.2 | 1157469.3.1480_3.peg | -
Phosphoribosylformylglycinamidine Synthase | ATP + N2-Formyl-N1-(5-phospho-D-ribosyl)glycinamide + L-glutamine + H2O → ADP + 2-(Formamido)-N1-(5-phospho-D-ribosyl)acetamidine + L-glutamate + H+ + phosphate | cytosol | 6.3.5.3 | 1157469.3.1483_5.peg or 1157469.3.1484_6.peg or 1157469.3.1485_7.peg | -
phosphoribosylaminoimidazole synthase | ATP + 2-(Formamido)-N1-(5-phospho-D-ribosyl)acetamidine → ADP + 5-amino-1-(5-phospho-D-ribosyl)imidazole + 2 H+ + phosphate | cytosol | 6.3.3.1 | 1157469.3.1481_8.peg | -
Phosphoribosylaminoimidazole carboxylase | 5-amino-1-(5-phospho-D-ribosyl)imidazole + ATP + Bicarbonate → 5-amino-1-(5-phospho-D-ribosyl)imidazole-4-carboxylate + ADP + H+ + phosphate | cytosol | 4.1.1.21 | 1157469.3.1489_9.peg or 1157469.3.1490_22.peg | -
phosphoribosylaminoimidazolesuccinocarboxamide synthase | 5-amino-1-(5-phospho-D-ribosyl)imidazole-4-carboxylate + L-aspartate + ATP → (S)-2-[5-Amino-1-(5-phospho-D-ribosyl)imidazole-4-carboxamido]succinate + ADP + H+ + phosphate | cytosol | 6.3.2.6 | 1157469.3.1486_10.peg | -

Genes: SKW_RS14450, 1157469.3.1479_12.peg, 1157469.3.1489_9.peg, 1157469.3.1490_22.peg, 1157469.3.1480_3.peg, 1157469.3.1482.peg, 1157469.3.1478.peg, 1157469.3.1481_8.peg, 1157469.3.1486_10.peg, 1157469.3.1483_5.peg, 1157469.3.1484_6.peg, 1157469.3.1485_7.peg